A KEGG organism pathway
Organism: Lacunimicrobium album (Prokaryotes > Bacteria > Planctomycetota > Lacunimicrobium)
Projected from a reference pathway through KEGG orthologs, so not all of it need apply to this organism.
Only part of this genome's gene assignments is listed here.

Reactions
* Succinate <=> Succinyl-CoA. ATP + Succinate + CoA <=> ADP + Orthophosphate + Succinyl-CoA (R00405, EC 6.2.1.5). Catalysed by succinyl-CoA synthetase beta subunit: sucC (SH248x_001848).
* Formylmethanofuran <=> 5-Formyl-5,6,7,8-tetrahydromethanopterin. Formylmethanofuran + 5,6,7,8-Tetrahydromethanopterin <=> Methanofuran + 5-Formyl-5,6,7,8-tetrahydromethanopterin (R03390, EC 2.3.1.101). Catalysed by formylmethanofuran--tetrahydromethanopterin N-formyltransferase: fhcD (SH248x_000707).
* Acetyl phosphate <=> Acetyl-CoA. Acetyl-CoA + Orthophosphate <=> CoA + Acetyl phosphate (R00230, EC 2.3.1.8). Catalysed by putative phosphotransacetylase: pduL (SH248x_003181).
* Acetate <=> Acetyl-CoA. ATP + Acetate + CoA <=> AMP + Diphosphate + Acetyl-CoA (R00235, EC 6.2.1.1). Catalysed by acetyl-CoA synthetase: acs (SH248x_001212).
* Pyruvate <=> Phosphoenolpyruvate. ATP + Pyruvate <=> ADP + Phosphoenolpyruvate (R00200, EC 2.7.1.40). Catalysed by pyruvate kinase: pyk (SH248x_002988).
* D-Fructose 6-phosphate <=> D-Erythrose 4-phosphate. D-Fructose 6-phosphate + Orthophosphate <=> Acetyl phosphate + D-Erythrose 4-phosphate + H2O (R00761, EC 4.1.2.22). Catalysed by xylulose-5-phosphate/fructose-6-phosphate phosphoketolase: SH248x_000257.
* LL-2,6-Diaminoheptanedioate <=> meso-2,6-Diaminoheptanedioate (R02735, EC 5.1.1.7). Catalysed by diaminopimelate epimerase: dapF (SH248x_003763).

This pathway is Microbial metabolism in diverse environments - Lacunimicrobium album.
KEGG pathway lalu01120
Class: Pathway map
